EMBL GEMs Trueperella pyogenes 331 TPYO: Alternate Carbon Metabolism
Organism: Trueperella pyogenes 331 TPYO
58 reactions and 43 genes.
The model file names no subsystems; reactions are grouped by the subsystem or pathway that their identifiers have in BiGG, VMH, KEGG or MetaCyc, so a group may be only a fragment of its pathway.

- 1,4-alpha-D-glucan => Maltohexaose in the cytosol. Alpha-amylase, encoded by WP_048713280.1.
- Maltose + Maltohexaose => D-Glucose + Maltoheptaose in the cytosol. Amylomaltase (maltohexaose) (EC 2.4.1.25), encoded by WP_048711740.1.
- D-Glucose <=> D-Fructose in the cytosol. Xylose isomerase (EC 5.3.1.5), encoded by WP_048712898.1.
- ATP + D-Fructose => ADP + D-Fructose 6-phosphate + H+ in the cytosol. Hexokinase (D-fructose:ATP) (EC 2.7.1.4), encoded by WP_048714121.1.
- D-Fructose 6-phosphate + H2O => D-Fructose + Phosphate in the cytosol. D-fructose 6-phosphate phosphatase, encoded by WP_048712646.1 or WP_048713025.1.
- D-Mannose 6-phosphate <=> D-Fructose 6-phosphate in the cytosol. Mannose-6-phosphate isomerase (EC 5.3.1.8), encoded by WP_048713296.1 or WP_048714295.1.
- H2O + Maltoheptaose => D-Glucose + Maltohexaose in the cytosol. Maltodextrin glucosidase (maltoheptaose) (EC 3.2.1.20), encoded by WP_048712542.1 or WP_048712567.1.
- H2O + Maltohexaose => D-Glucose + Maltopentaose in the cytosol. Maltodextrin glucosidase (maltohexaose) (EC 3.2.1.20), encoded by WP_048712542.1 or WP_048712567.1.
- Maltose + Maltopentaose => D-Glucose + Maltohexaose in the cytosol. Amylomaltase (maltopentaose) (EC 2.4.1.25), encoded by WP_048711740.1.
- Maltohexaose + Phosphate <=> D-Glucose 1-phosphate + Maltopentaose in the cytosol. Maltodextrin phosphorylase (maltohexaose) (EC 2.4.1.1), encoded by WP_048713332.1.
- Maltopentaose + Phosphate <=> D-Glucose 1-phosphate + Maltotetraose in the cytosol. Maltodextrin phosphorylase (maltopentaose) (EC 2.4.1.1), encoded by WP_048713332.1.
- Maltoheptaose + Phosphate <=> D-Glucose 1-phosphate + Maltohexaose in the cytosol. Maltodextrin phosphorylase (maltoheptaose) (EC 2.4.1.1), encoded by WP_048713332.1.
- D-Glucose 1-phosphate <=> D-Glucose 6-phosphate in the cytosol. Phosphoglucomutase (EC 5.4.2.5), encoded by WP_048712386.1 or WP_048713472.1 or WP_048713939.1.
- D-Glucose 6-phosphate + UDPglucose => H+ + Alpha,alpha'-Trehalose 6-phosphate + UDP in the cytosol. Alpha,alpha-trehalose-phosphate synthase (UDP-forming) (EC 2.4.1.15), no gene assigned.
- H2O + Alpha,alpha'-Trehalose 6-phosphate => D-Glucose 6-phosphate + D-Glucose in the cytosol. Trehalose-6-phosphate hydrolase (EC 3.2.1.93), encoded by WP_048712542.1 or WP_048713444.1.
- Alpha-D-Galactose 1-phosphate + UDPglucose <=> D-Glucose 1-phosphate + UDPgalactose in the cytosol. UDPglucose--hexose-1-phosphate uridylyltransferase (EC 2.7.7.12), no gene assigned.
- UDPglucose <=> UDPgalactose in the cytosol. UDPglucose 4-epimerase (EC 5.1.3.2), encoded by WP_048711932.1.
- Maltose + Maltotetraose => D-Glucose + Maltopentaose in the cytosol. Amylomaltase (maltotetraose) (EC 2.4.1.25), encoded by WP_048711740.1.
- H2O + Maltopentaose => D-Glucose + Maltotetraose in the cytosol. Maltodextrin glucosidase (maltopentaose) (EC 3.2.1.74), encoded by WP_048712542.1 or WP_048712567.1.
- H2O + Maltotetraose => D-Glucose + Maltotriose in the cytosol. Maltodextrin glucosidase (maltotetraose), encoded by WP_048712542.1 or WP_048712567.1.
- Maltose + Maltotriose => D-Glucose + Maltotetraose in the cytosol. Amylomaltase (maltotriose) (EC 2.4.1.25), encoded by WP_048711740.1.
- H2O + Maltotriose => D-Glucose + Maltose in the cytosol. Maltodextrin glucosidase (maltotriose) (EC 3.2.1.20), encoded by WP_048712542.1 or WP_048712567.1.
- Trehalose <=> Maltose in the cytosol. Maltose trehalose isomerase (EC 5.4.99.16), no gene assigned.
- D-Glyceraldehyde + H+ + NADH <=> Glycerol + NAD+ in the cytosol. Alcohol dehydrogenase (glycerol) (EC 1.1.1.72), encoded by WP_048712289.1.
- ATP + Glycerol => ADP + Glycerol 3-phosphate + H+ in the cytosol. Glycerol kinase (EC 2.7.1.30), encoded by WP_009408660.1.
- Glycerol 3-phosphate + H2O => Glycerol + Phosphate in the cytosol. Glycerol-3-phosphatase (EC 3.1.3.21), encoded by WP_048712646.1 or WP_048713025.1.
- N-Acetyl-D-mannosamine + ATP => N-Acetyl-D-mannosamine 6-phosphate + ADP + H+ in the cytosol. N-acetyl-D-mannosamine kinase (EC 2.7.1.60), encoded by WP_053090557.1.
- N-Acetyl-D-mannosamine 6-phosphate <=> N-Acetyl-D-glucosamine 6-phosphate in the cytosol. N-acetylmannosamine 6-phosphate epimerase (EC 5.1.3.9), encoded by WP_019126964.1.
- N-Acetyl-D-glucosamine 6-phosphate + H2O => Acetate + D-Glucosamine 6-phosphate in the cytosol. N-acetylglucosamine-6-phosphate deacetylase (EC 3.5.1.25), encoded by WP_048711799.1.
- D-Glucosamine 6-phosphate + H2O => D-Fructose 6-phosphate + Ammonium in the cytosol. Glucosamine-6-phosphate deaminase (EC 3.5.99.6), encoded by WP_034251475.1 or WP_048712001.1.
- H2O + Cyclic diguanosine monophosphate => H+ + 5-Phosphoguanylyl(3->5)guanosine in the cytosol. 3,5-cyclic-nucleotide phosphodiesterase, encoded by WP_009408748.1 or WP_009409463.1.
- H2O + Sucrose 6-phosphate => D-Fructose + D-Glucose 6-phosphate in the cytosol. Beta-fructofuranosidase (EC 3.2.1.26), no gene assigned.
- ATP + D-Fructose 1-phosphate => ADP + D-Fructose 1,6-bisphosphate + H+ in the cytosol. Fructose-1-phosphate kinase (EC 2.7.1.56), encoded by WP_048711437.1.
- Beta D-Galactose => D-Galactose in the periplasm. Aldose-1-epimerase (EC 5.1.3.3), encoded by WP_048714078.1.
- H2O + Melibiose => D-Galactose + D-Glucose in the cytosol. A-galactosidase (melibiose) (EC 3.2.1.22), encoded by WP_048711412.1 or WP_048712567.1 or WP_080978680.1.
- ATP + D-Galactose <=> ADP + Alpha-D-Galactose 1-phosphate + H+ in the cytosol. Galactokinase (EC 2.7.1.6), encoded by WP_048714088.1.
- Galactitol 1-phosphate + NAD+ <=> H+ + NADH + D-Tagatose 6-phosphate in the cytosol. Galactitol-1-phosphate dehydrogenase (EC 1.1.1.251, 1.1.1.), no gene assigned.
- ATP + D-Tagatose 6-phosphate => ADP + H+ + D-Tagatose 1,6-biphosphate in the cytosol. Phosphofructokinase (EC 2.7.1.56), encoded by WP_048714072.1.
- D-Tagatose 1,6-biphosphate <=> Dihydroxyacetone phosphate + Glyceraldehyde 3-phosphate in the cytosol. Tagatose-bisphosphate aldolase (EC 4.1.2.40), no gene assigned.
- Myo-Inositol + NADP+ <=> H+ + NADPH + 2-Inosose in the cytosol. Ketoinositol reductase, no gene assigned.
- H2O + Lactose => D-Galactose + D-Glucose in the cytosol. B-galactosidase (EC 3.2.1.23), encoded by WP_048711426.1 or WP_048713950.1 or WP_048714146.1.
- 2-Oxobutanoate + CoA => Formate + Propanoyl-CoA in the cytosol. 2-Oxobutanoate formate lyase (EC 2.3.1.54), encoded by WP_048711834.1 or (WP_048711834.1 and WP_048711836.1).
- 2-Oxobutanoate + CoA + Ferredoxin (oxidized form 4:2) <=> CO2 + H+ + Propanoyl-CoA + Ferredoxin (reduced form 4:2) in the cytosol. Pyruvate synthase, no gene assigned.
- Phosphate + Propanoyl-CoA => CoA + Propanoyl phosphate in the cytosol. Phosphate acetyltransferase (EC 2.3.1.8), encoded by WP_048714064.1.
- ADP + Propanoyl phosphate <=> ATP + Propionate (n-C3:0) in the cytosol. Propionate kinase (EC 2.7.2.15), encoded by WP_048714059.1.
- ATP + CoA + Propionate (n-C3:0) => ADP + Phosphate + Propanoyl-CoA in the cytosol. Acetate-CoA ligase (ADP-forming) (EC 6.2.1.13), no gene assigned.
- D-Mannose 1-phosphate <=> D-Mannose 6-phosphate in the cytosol. Phosphomannomutase (EC 5.4.2.8), encoded by WP_048713277.1 or WP_048713939.1.
- H2O + D-Mannose 6-phosphate => D-Mannose + Phosphate in the cytosol. Mannose 6-phosphate phosphatase, encoded by WP_048712646.1 or WP_048713025.1 or WP_065427163.1.
- ATP + D-Mannose => ADP + H+ + D-Mannose 6-phosphate in the cytosol. Hexokinase (D-mannose:ATP) (EC 2.7.1.7), no gene assigned.
- H2O + Propanal + Ferredoxin (oxidized form 4:2) => 3 H+ + Propionate (n-C3:0) + Ferredoxin (reduced form 4:2) in the cytosol. Propanal:ferredoxin oxidoreductase, no gene assigned.
- 2-Deoxy-D-ribose 1-phosphate <=> 2-Deoxy-D-ribose 5-phosphate in the cytosol. Phosphopentomutase 2 (deoxyribose) (EC 5.4.2.7), no gene assigned.
- 2-Deoxy-D-ribose 5-phosphate => Acetaldehyde + Glyceraldehyde 3-phosphate in the cytosol. Deoxyribose-phosphate aldolase (EC 4.1.2.4), encoded by WP_009408268.1.
- H2O + Sucrose => D-Fructose + D-Glucose in the cytosol. Sucrose hydrolyzing enzyme (EC 3.2.1.48), encoded by WP_048712542.1.
- 2-Hydroxy-3-oxopropanoate + H+ + NADH <=> (R)-Glycerate + NAD+ in the cytosol. Tartronate semialdehyde reductase (EC 1.1.1.60), encoded by WP_080978619.1.
- D-Xylose <=> D-Xylulose in the cytosol. Xylose isomerase (EC 5.3.1.5), encoded by WP_048712898.1.
- ATP + D-Xylulose => ADP + H+ + D-Xylulose 5-phosphate in the cytosol. Xylulokinase (EC 2.7.1.17), encoded by WP_048712901.1.
- H2O + Alpha-D-Ribose 5-phosphate => Phosphate + D-Ribose in the cytosol. Ribose 5-phosphate phosphatase, encoded by WP_048712646.1 or WP_048713025.1.
- ATP + D-Ribose => ADP + H+ + Alpha-D-Ribose 5-phosphate in the cytosol. Ribokinase (EC 2.7.1.15), no gene assigned.

Genes: WP_048713280.1, WP_048711799.1, WP_048712289.1, WP_048711740.1, WP_019126964.1, WP_053090557.1, WP_009408748.1, WP_009409463.1, WP_009408268.1, WP_048712646.1, WP_048713025.1, WP_048711437.1, WP_034251475.1, WP_048712001.1, WP_048714088.1, WP_048714078.1, WP_048711412.1, WP_048712567.1, WP_080978680.1, WP_009408660.1, WP_048714121.1, WP_048711426.1, WP_048713950.1, WP_048714146.1, WP_048713296.1, WP_048714295.1, WP_048712542.1, WP_048713332.1, WP_065427163.1, WP_048711834.1, WP_048711836.1, WP_048714072.1, WP_048712386.1, WP_048713472.1, WP_048713939.1, WP_048713277.1, WP_048714059.1, WP_048714064.1, WP_048713444.1, WP_080978619.1, WP_048711932.1, WP_048712898.1, WP_048712901.1